Limonene and pinene degradation in Pseudomonas aeruginosa
Subsystem of Pseudomonas_aeruginosa_F30658_SEED_model (liaochen1988/Source_code_for_Pseudomonas_Metabolomics_Paper), a genome-scale metabolic model of Pseudomonas aeruginosa. It holds 3 reactions and 2 genes.
The model file names no subsystems; reactions are grouped by the subsystem or pathway that their identifiers have in BiGG, VMH, KEGG or MetaCyc, so a group may be only a fragment of its pathway.

1. trans-2-Methyl-5-isopropylhexa-2,5-dienal dehydrogenase, EC 1.2.1.-
   H2O + NAD + trans-2-Methyl-5-isopropylhexa-2,5-dienal <-> NADH + 2 H+ + trans-2-Methyl-5-isopropylhexa-2,5-dienoic acid  (cytosol_0)
   Genes: fig|287.6614.peg.2054

2. cis-2-Methyl-5-isopropylhexa-2,5-dienal dehydrogenase, EC 1.2.1.-
   H2O + NAD + cis-2-Methyl-5-isopropylhexa-2,5-dienal <-> NADH + 2 H+ + cis-2-Methyl-5-isopropylhexa-2,5-dienoic acid  (cytosol_0)
   Genes: fig|287.6614.peg.2054

3. 3-Isopropylbut-3-enoyl-CoA thioesterase, EC 3.1.2.-
   H2O + 3-Isopropylbut-3-enoyl-CoA <-> CoA + 2 H+ + 3-Isopropylbut-3-enoic acid  (cytosol_0)
   Genes: fig|287.6614.peg.1483

Genes: fig|287.6614.peg.2054, fig|287.6614.peg.1483